Path2Models BMID000000140347: Butanoate metabolism
Organism: Aggregatibacter actinomycetemcomitans ANH9381
12 reactions and 17 genes.
The model assigns no subsystems; reactions are grouped by the KEGG pathway of their KEGG reaction, so a group may be only a fragment of its pathway. Arrows are two-way because the pipeline did not curate directions.

1. Acetyl-CoA:acetyl-CoA C-acetyltransferase, EC 2.3.1.16, 2.3.1.9
   CoA + acetoacetyl-CoA(4-) <-> 2 acetyl-CoA(4-)  (intracellular)
   Genes: ANH9381_0412

2. Acetyl-CoA:formate C-acetyltransferase, EC 1.97.1.4, 2.3.1.54
   CoA + pyruvate <-> acetyl-CoA(4-) + formate  (intracellular)
   Genes: ANH9381_0135 or ANH9381_1577 or ANH9381_1578 or ANH9381_1579 or MetaCyc_GHNV_126_MONOMER

3. Butanoyl-CoA:acetate CoA-transferase, EC 2.8.3.8
   acetyl-CoA(4-) + butyrate <-> butanoyl-CoA + acetate  (intracellular)
   Genes: ANH9381_0409 or ANH9381_0410 or MetaCyc_GHNV_390_MONOMER

4. butanal:NAD+ oxidoreductase (CoA-acylating), EC 1.2.1.10, 1.2.1.57
   H(+) + NADH(2-) + butanoyl-CoA <-> butanal + CoA + NAD(+)  (intracellular)
   Genes: ANH9381_2191

5. R03544, EC 1.1.1.-
   H(+) + NADH(2-) + butanal <-> butan-1-ol + NAD(+)  (intracellular)

6. R03545, EC 1.1.1.-
   H(+) + butanal + NADPH <-> butan-1-ol + NADP(+)  (intracellular)

7. butanal:NADP+ oxidoreductase (CoA-acylating), EC 1.2.1.10, 1.2.1.57
   H(+) + butanoyl-CoA + NADPH <-> butanal + CoA + NADP(+)  (intracellular)

8. Butanoate:CoA ligase (AMP-forming), EC 6.2.1.2, 6.2.1.30
   diphosphate(3-) + AMP + butanoyl-CoA <-> CoA + ATP + butyrate  (intracellular)
   Genes: ANH9381_0409 or ANH9381_0410

9. pyruvate:ferredoxin 2-oxidoreductase (CoA-acetylating), EC 1.2.7.-, 1.2.7.1
   H(+) + CO(2) + reduced ferredoxin + acetyl-CoA(4-) <-> CoA + oxidized ferredoxin + pyruvate  (intracellular)
   Genes: ANH9381_0135 or ANH9381_1577 or ANH9381_1578 or ANH9381_1579

10. pyruvate:pyruvate acetaldehydetransferase (decarboxylating), EC 2.2.1.6, 4.1.3.18
   H(+) + 2 pyruvate <-> CO(2) + 2-acetyllactate  (intracellular)
   Genes: ANH9381_0682 or MetaCyc_GHNV_656_MONOMER

11. Succinate:ubiquinone oxidoreductase, EC 1.3.5.1
   succinate(2-) + Ubiquinone <-> Ubiquinol + fumarate(2-)  (intracellular)
   Genes: ANH9381_1134 or ANH9381_1135 or ANH9381_1136 or ANH9381_1137

12. (3R)-3-Hydroxybutanoyl-CoA hydro-lyase, EC 1.1.1.36, 4.2.1.55
   H2O + crotonoyl-CoA(4-) <-> (R)-3-hydroxybutanoyl-CoA(4-)  (intracellular)
   Genes: MetaCyc_GHNV_268_MONOMER

Genes: ANH9381_0412, ANH9381_0682, MetaCyc_GHNV_656_MONOMER, ANH9381_0135, ANH9381_1577, ANH9381_1578, ANH9381_1579, MetaCyc_GHNV_126_MONOMER, ANH9381_2191, ANH9381_0409, ANH9381_0410, MetaCyc_GHNV_390_MONOMER, ANH9381_1134, ANH9381_1135, ANH9381_1136, ANH9381_1137, MetaCyc_GHNV_268_MONOMER